One subsystem of Path2Models BMID000000142453, a genome-scale metabolic model of Alteromonas macleodii (strain Black Sea 11): 7 reactions and 11 genes.
The model assigns no subsystems; reactions are grouped by the KEGG pathway of their KEGG reaction, so a group may be only a fragment of its pathway. Arrows are two-way because the pipeline did not curate directions.

- H(+) + NADH(2-) + acetoacetyl-CoA(4-) ⇌ (S)-3-hydroxybutanoyl-CoA(4-) + NAD(+) in the intracellular. (S)-3-Hydroxybutanoyl-CoA:NAD+ oxidoreductase (EC 1.1.1.157, 1.1.1.211, 1.1.1.35), encoded by AMBLS11_02585 or AMBLS11_05865 or AMBLS11_07980. KEGG R01975.
- H2O + crotonoyl-CoA(4-) ⇌ (S)-3-hydroxybutanoyl-CoA(4-) in the intracellular. (S)-3-Hydroxybutanoyl-CoA hydro-lyase (EC 4.2.1.-, 4.2.1.116, 4.2.1.17, 4.2.1.55), encoded by AMBLS11_02585 or AMBLS11_05865 or AMBLS11_11620 or AMBLS11_13355. KEGG R03026.
- H(+) + NADH(2-) + crotonoyl-CoA(4-) ⇌ butanoyl-CoA + NAD(+) in the intracellular. Butanoyl-CoA:(acceptor) 2,3-oxidoreductase (EC 1.3.1.44, 1.3.8.1, 1.3.99.2), encoded by AMBLS11_10030. KEGG R01171.
- CoA + acetoacetyl-CoA(4-) ⇌ 2 acetyl-CoA(4-) in the intracellular. Acetyl-CoA:acetyl-CoA C-acetyltransferase (EC 2.3.1.16, 2.3.1.9), encoded by AMBLS11_07660 or AMBLS11_07985. KEGG R00238.
- a 2-oxocarboxylate + D-lysinium(1+) ⇌ a D-amino acid + 6-amino-2-oxohexanoic acid zwitterion in the intracellular. D-Lysine:2-oxocarboxylate aminotransferase (EC 2.6.1.21), encoded by AMBLS11_10495. KEGG R02851.
- 2 H(+) + 2-oxoadipate(2-) + Enzyme N6-(lipoyl)lysine ⇌ CO(2) + [Dihydrolipoyllysine-residue succinyltransferase] S-glutaryldihydrolipoyllysine in the intracellular. 2-Oxoadipate:lipoamde 2-oxidoreductase(decarboxylating and acceptor-succinylating) (EC 1.2.4.2), encoded by AMBLS11_08910. KEGG R01940.
- dihydrolipoylprotein + glutaryl-CoA(5-) ⇌ CoA + [Dihydrolipoyllysine-residue succinyltransferase] S-glutaryldihydrolipoyllysine in the intracellular. Glutaryl-CoA:dihydrolipoamide S-succinyltransferase (EC 2.3.1.61), encoded by AMBLS11_08915. KEGG R02571.

Subsystem: Lysine degradation